A KEGG organism pathway
Organism: Bacillus licheniformis DSM 13 = ATCC 14580 (Prokaryotes > Bacteria > Bacilli > Bacillus)
Projected from a reference pathway through KEGG orthologs, so not all of it need apply to this organism.

## Genes
- eno (BLi03661): enolase Eno [K01689; EC 4.2.1.11]
- pnpA (BLi01894): polyribonucleotide nucleotidyltransferase PnpA [K00962; EC 2.7.7.8]
- rnr (BLi03641): ribonuclease R [K12573; EC 3.1.13.1]
- cshA (BLi00546): DEAD-box ATP-dependent RNA helicase CshA [K05592; EC 5.6.2.7]
- BLi04221: putative non-specific DNA-binding protein [K05592; EC 5.6.2.7]
- yocI (BLi02214): putative ATP-dependent DNA helicase YocI [K03654; EC 5.6.2.4]
- recQ (BLi02441): ATP-dependent DNA helicase RecQ [K03654; EC 5.6.2.4]
- rho (BLi03956): transcription termination factor Rho [K03628]
- rny (BLi01919): RNase Y [K18682; EC 3.1.-.-]
- rnjA (BLi01668): ribonuclease J1 [K12574; EC 3.1.-.-]
- rnjB (BLi01903): ribonuclease J2 [K12574; EC 3.1.-.-]
- pfkA (BLi03068): 6-phosphofructokinase PfkA [K00850; EC 2.7.1.11]
- dnaK (BLi02739): chaperone protein DnaK [K04043]
- groEL (BLi00624): chaperonin GroEL [K04077; EC 5.6.1.7]
- hfq (BLi01962): RNA chaperone Hfq [K03666]

The pathway described above: RNA degradation - Bacillus licheniformis DSM 13 = ATCC 14580
KEGG pathway bld03018
Class: Genetic Information Processing > Folding, sorting and degradation

The correct processing, quality control and turnover of cellular RNA molecules are critical to many aspects in the expression of genetic information. In eukaryotes, two major pathways of mRNA decay exist and both pathways are initiated by poly(A) shortening of the mRNA. In the 5' to 3' pathway, this is followed by decapping which then permits the 5' to 3' exonucleolytic degradation of transcripts. In the 3' to 5' pathway, the exosome, a large multisubunit complex, plays a key role. The exosome exists in archaeal cells, too. In bacteria, endoribonuclease E, a key enzyme involved in RNA decay and processing, organizes a protein complex called degradosome. RNase E or R interacts with the phosphate-dependent exoribonuclease polynucleotide phosphorylase, DEAD-box helicases, and additional factors in the RNA-degrading complex.
